One subsystem of SRR9220502.asm1 (Gibbons-Lab/2021_microbiome_course_data), a genome-scale metabolic model of an organism or community that the file does not name: 4 reactions and 1 gene.
The model file names no subsystems; reactions are grouped by the subsystem or pathway that their identifiers have in BiGG, VMH, KEGG or MetaCyc, so a group may be only a fragment of its pathway.

1. Alpha-glucuronidase, de-branching xylan
   H2O + Xylan (4 backbone units, 1 glcur side chain) <-> D-Glucuronate + Xylotetraose  (cytosol)

2. Exo-xylosidase
   3 H2O + Xylotetraose <-> 4 D-Xylose  (cytosol)
   Genes: k141_100_119

3. Exo-xylosidase
   2 H2O + Xylotriose <-> 3 D-Xylose  (cytosol)
   Genes: k141_100_119

4. Exo-xylosidase
   H2O + Xylobiose <-> 2 D-Xylose  (cytosol)
   Genes: k141_100_119

Subsystem: Xylan Metabolism